1196179.3 (emmamglass/PATHGENN): Fatty Acid Degradation
Organism: Listeria monocytogenes serotype 1/2a str. 99-6370
3 reactions and 5 genes.
The model file names no subsystems; reactions are grouped by the subsystem or pathway that their identifiers have in BiGG, VMH, KEGG or MetaCyc, so a group may be only a fragment of its pathway.
Gene identifiers with a prefix, such as reh:H16_B1699, appear to be sequence matches in KEGG and can belong to other species.

1. primary_alcohol:NAD+ oxidoreductase (rxn05871_c), EC 1.1.1.1, 1.1.1.71
   1-Alcohol + NAD <-> RCHO + NADH + H+  (cytosol)
   Genes: reh:H16_B1699 or lmo:lmo1634 or btw:BF38_4662

2. Acetyl-Coa C-Acyltransferase, Putative / 3-Ketoacyl-Coa Thiolase, Putative (rxn31210_c), EC 2.3.1.9
   2 Acetyl-CoA <-> CoA + Acetoacetyl-CoA  (cytosol)
   Genes: lmn:LM5578_1555

3. Probable Enoyl-Coa Hydratase/Isomerase (rxn34630_c), EC 4.2.1.-, 4.2.1.17, 4.2.1.55
   Crotonyl-CoA + H2O <-> (S)-3-Hydroxybutyryl-CoA  (cytosol)
   Genes: dex:HWD60_13890

Genes: reh:H16_B1699, lmo:lmo1634, btw:BF38_4662, lmn:LM5578_1555, dex:HWD60_13890